A KEGG organism pathway
Organism: Segniliparus rotundus (Prokaryotes > Bacteria > Actinomycetota > Segniliparus)
Genes are placed on KEGG's reference pathway by orthology. The organism may not use every step.

[Reactions]
  Nitrite => Ammonia. Ammonia + 3 NAD+ + 2 H2O <=> Nitrite + 3 NADH + 3 H+ (R00787, EC 1.7.1.4). Catalysed by nitrite reductase [NAD(P)H] small subunit: Srot_1771; nitrite reductase [NAD(P)H] large subunit: Srot_1770.

The pathway described above: Nitrogen cycle - Segniliparus rotundus
KEGG pathway srt01310
Class: Pathway map
